# Cardiolipin Biosynthesis CL(16:0/22:6(4Z,7Z,10Z,13Z,16Z,19Z)/20:4(5Z,8Z,11Z,14Z)/22:6(4Z,7Z,10Z,13Z,16Z,19Z)) (SMP0068920, PW069933)

Organism: Mus musculus
Category: Metabolic
Propagated by homology from PW028348

## Reactions
1. NADH + Dihydroxyacetone phosphate + Hydrogen Ion => NAD + Glycerol 3-phosphate; catalyst: Glycerol-3-phosphate dehydrogenase [NAD(+)], cytoplasmic (Gpd1)
2. Palmityl-CoA + Glycerol 3-phosphate => Coenzyme A + LPA(16:0/0:0); catalyst: Glycerol-3-phosphate acyltransferase 1, mitochondrial (Gpam)
3. Docosahexaenoyl-CoA + LPA(16:0/0:0) => Coenzyme A + PA(16:0/22:6(4Z,7Z,10Z,13Z,16Z,19Z)); catalyst: 1-acyl-sn-glycerol-3-phosphate acyltransferase epsilon (Agpat5)
4. Transport: PA(16:0/22:6(4Z,7Z,10Z,13Z,16Z,19Z)) [Mitochondrial Outer Membrane] => PA(16:0/22:6(4Z,7Z,10Z,13Z,16Z,19Z)) [Mitochondrial Inner Membrane]
5. Cytidine triphosphate + PA(16:0/22:6(4Z,7Z,10Z,13Z,16Z,19Z)) => CDP-DG(16:0/22:6(4Z,7Z,10Z,13Z,16Z,19Z)) + Pyrophosphate; catalyst: Phosphatidate cytidylyltransferase 2 (Cds2); EC 2.7.7.41
6. CDP-DG(16:0/22:6(4Z,7Z,10Z,13Z,16Z,19Z)) + Glycerol 3-phosphate => Cytidine monophosphate + PGP(16:0/22:6(4Z,7Z,10Z,13Z,16Z,19Z)); catalyst: CDP-diacylglycerol--glycerol-3-phosphate 3-phosphatidyltransferase, mitochondrial (Pgs1); EC 2.7.8.5
7. Water + PGP(16:0/22:6(4Z,7Z,10Z,13Z,16Z,19Z)) => PG(16:0/22:6(4Z,7Z,10Z,13Z,16Z,19Z)) + Phosphate; catalyst: Phosphatidylglycerophosphatase and protein-tyrosine phosphatase 1 (Ptpmt1)
8. CDP-DG(20:4(5Z,8Z,11Z,14Z)/22:6(4Z,7Z,10Z,13Z,16Z,19Z)) + PG(16:0/22:6(4Z,7Z,10Z,13Z,16Z,19Z)) => Cytidine monophosphate + CL(16:0/22:6(4Z,7Z,10Z,13Z,16Z,19Z)/20:4(5Z,8Z,11Z,14Z)/22:6(4Z,7Z,10Z,13Z,16Z,19Z)); catalyst: Cardiolipin synthase (CMP-forming) (Crls1)

## Linked pathways
Glycolysis via Dihydroxyacetone phosphate

## Proteins
Glycerol-3-phosphate acyltransferase 1, mitochondrial (Gpam, Q61586); Phosphatidylglycerophosphatase and protein-tyrosine phosphatase 1 (Ptpmt1, Q66GT5); CDP-diacylglycerol--glycerol-3-phosphate 3-phosphatidyltransferase, mitochondrial (Pgs1, Q8BHF7); Phosphatidate cytidylyltransferase 2 (Cds2, Q99L43); 1-acyl-sn-glycerol-3-phosphate acyltransferase epsilon (Agpat5, Q9D1E8); Cardiolipin synthase (CMP-forming) (Crls1, Q80ZM8); Glycerol-3-phosphate dehydrogenase [NAD(+)], cytoplasmic (Gpd1, P13707)

## Metabolites
CDP-DG(16:0/22:6(4Z,7Z,10Z,13Z,16Z,19Z)); CDP-DG(20:4(5Z,8Z,11Z,14Z)/22:6(4Z,7Z,10Z,13Z,16Z,19Z)); CL(16:0/22:6(4Z,7Z,10Z,13Z,16Z,19Z)/20:4(5Z,8Z,11Z,14Z)/22:6(4Z,7Z,10Z,13Z,16Z,19Z)); Coenzyme A; Cytidine monophosphate; Cytidine triphosphate; Dihydroxyacetone phosphate; Docosahexaenoyl-CoA; Glycerol 3-phosphate; Hydrogen Ion; LPA(16:0/0:0); NAD; NADH; PA(16:0/22:6(4Z,7Z,10Z,13Z,16Z,19Z)); PG(16:0/22:6(4Z,7Z,10Z,13Z,16Z,19Z)); PGP(16:0/22:6(4Z,7Z,10Z,13Z,16Z,19Z)); Palmityl-CoA; Phosphate; Pyrophosphate; Water

## Summary
Cardiolipin (CL) is an important component of the inner mitochondrial membrane where it constitutes about 20% of the total lipid composition. It is essential for the optimal function of numerous enzymes that are involved in mitochondrial energy metabolism (Wikipedia). Cardiolipin biosynthesis occurs mainly in the mitochondria, but there also exists an alternative synthesis route for CDP-diacylglycerol that takes place in the endoplasmic reticulum. This second route may supplement this pathway. All membrane-localized enzymes are coloured dark green in the image. First, dihydroxyacetone phosphate (or glycerone phosphate) from glycolysis is used by the cytosolic enzyme glycerol-3-phosphate dehydrogenase [NAD(+)] to synthesize sn-glycerol 3-phosphate. Second, the mitochondrial outer membrane enzyme glycerol-3-phosphate acyltransferase esterifies an acyl-group to the sn-1 position of sn-glycerol 3-phosphate to form 1-acyl-sn-glycerol 3-phosphate (lysophosphatidic acid or LPA). Third, the enzyme 1-acyl-sn-glycerol-3-phosphate acyltransferase converts LPA into phosphatidic acid (PA or 1,2-diacyl-sn-glycerol 3-phosphate) by esterifying an acyl-group to the sn-2 position of the glycerol backbone. PA is then transferred to the inner mitochondrial membrane to continue cardiolipin synthesis. Fourth, magnesium-dependent phosphatidate cytidylyltransferase catalyzes the conversion of PA into CDP-diacylglycerol. Fifth, CDP-diacylglycerol--glycerol-3-phosphate 3-phosphatidyltransferase synthesizes phosphatidylglycerophosphate (PGP). Sixth, phosphatidylglycerophosphatase and protein-tyrosine phosphatase dephosphorylates PGP to form phosphatidylglycerol (PG). Last, cardiolipin synthase catalyzes the synthesis of cardiolipin by transferring a phosphatidyl group from a second CDP-diacylglycerol to PG. It requires a divalent metal cation cofactor.

## References
PMID 22409430